# De Novo Triacylglycerol Biosynthesis TG(18:2(9Z,12Z)/18:1(11Z)/22:6(4Z,7Z,10Z,13Z,16Z,19Z)) (SMP0137556)

Organism: Mus musculus
Category: Metabolite Pathway / Metabolic

## Reactions among these elements
1. Dihydroxyacetone phosphate + NADH => Glycerol 3-phosphate + NAD; catalyst: Glycerol-3-phosphate dehydrogenase [NAD(+)], cytoplasmic (Gpd1)
2. Linoleoyl-CoA + Glycerol 3-phosphate => Coenzyme A + LysoPA(18:2(9Z,12Z)/0:0); catalyst: Glycerol-3-phosphate acyltransferase (Gpam), glycerol-3-phosphate acyltransferase
3. LysoPA(18:2(9Z,12Z)/0:0) + cis-Vaccenoyl-CoA => Coenzyme A + PA(18:2(9Z,12Z)/18:1(11Z)); catalyst: 1-Acyl-sn-glycerol-3-phosphate acyltransferase
4. PA(18:2(9Z,12Z)/18:1(11Z)) + Water => DG(18:2(9Z,12Z)/18:1(11Z)/0:0) + Phosphate; catalyst: Phosphatidate phosphatase
5. DG(18:2(9Z,12Z)/18:1(11Z)/0:0) + Docosahexaenoyl-CoA => TG(18:2(9Z,12Z)/18:1(11Z)/22:6(4Z,7Z,10Z,13Z,16Z,19Z)) + Coenzyme A; catalyst: Diacylglycerol O-acyltransferase

## Proteins
Glycerol-3-phosphate dehydrogenase [NAD(+)], cytoplasmic (Gpd1, P13707); Glycerol-3-phosphate dehydrogenase [NAD(+)], cytoplasmic (Gpd1, Q5DTS5); Glycerol-3-phosphate acyltransferase; 1-acyl-sn-glycerol-3-phosphate acyltransferase

## Genes in the diagram
Gpam, Agpat1, Lpin1, Dgat1

## Metabolites
cis-Vaccenoyl-CoA; Coenzyme A; DG(18:2(9Z,12Z)/18:1(11Z)/0:0); Dihydroxyacetone phosphate; Docosahexaenoyl-CoA; Glycerol 3-phosphate; Hydrogen Ion; Linoleoyl-CoA; LysoPA(18:2(9Z,12Z)/0:0); NAD; NADH; PA(18:2(9Z,12Z)/18:1(11Z)); Phosphate; TG(18:2(9Z,12Z)/18:1(11Z)/22:6(4Z,7Z,10Z,13Z,16Z,19Z)); Water

## Summary
A triglyceride (TG, triacylglycerol, TAG, or triacylglyceride) is an ester derived from glycerol and three fatty acids. Triglycerides are the main constituents of body fat in humans and other animals, as well as vegetable fat. They are also present in the blood to enable the bidirectional transference of adipose fat and blood glucose from the liver, and are a major component of human skin oils. (Wikipedia) De novo biosynthesis of triglycerides is also known as the phosphatidic acid pathway, and it is mainly associated with the liver and adipose tissue. All membrane-localized enzymes are coloured dark green in the image. First, dihydroxyacetone phosphate (or glycerone phosphate) from glycolysis is used by the cytosolic enzyme glycerol-3-phosphate dehydrogenase [NAD(+)] to synthesize sn-glycerol 3-phosphate. Second, the mitochondrial outer membrane enzyme glycerol-3-phosphate acyltransferase esterifies an acyl-group to the sn-1 position of sn-glycerol 3-phosphate to form 1-acyl-sn-glycerol 3-phosphate (lysophosphatidic acid or LPA). The next three steps are localized to the endoplasmic reticulum membrane. The enzyme 1-acyl-sn-glycerol-3-phosphate acyltransferase converts LPA into phosphatidic acid (1,2-diacyl-sn-glycerol 3-phosphate) by esterifying an acyl-group to the sn-2 position of the glycerol backbone. Next, magnesium-dependent phosphatidate phosphatase catalyzes the conversion of phosphatidic acid into diacylglycerol. Last, the enzyme diacylglycerol O-acyltransferase synthesizes triacylglycerol from diacylglycerol and a fatty acyl-CoA.

## References
PMID 3027100, PMID 3755721, PMID 3015943, PMID 1721057, PMID 16682971, PMID 16141072, PMID 9299423, PMID 14656967, PMID 15367102, PMID 11792863, PMID 11138012, PMID 9789033